Organism: Escherichia coli K-12 MG1655
Source: ECMDB

## Proteins
1-acyl-sn-glycerol-3-phosphate acyltransferase (plsC, b3018, P26647); Acyl carrier protein (acpP, b1094, P0A6A8); CDP-diacylglycerol--glycerol-3-phosphate 3-phosphatidyltransferase (pgsA, b1912, P0ABF8); CDP-diacylglycerol--serine O-phosphatidyltransferase (pssA, b2585, P23830); Cardiolipin synthase C (clsC, b1046, P75919); Glycerol-3-phosphate acyltransferase (plsB, b4041, P0A7A7); Glycerol-3-phosphate dehydrogenase [NAD(P)+] (gpsA, b3608, P0A6S7); Phosphatidate cytidylyltransferase (cdsA, b0175, P0ABG1); Phosphatidylglycerophosphatase A (pgpA, b0418, P18200); Phosphatidylglycerophosphatase B (pgpB, b1278, P0A924); Phosphatidylserine decarboxylase proenzyme (psd, b4160, P0A8K1)

## Metabolites
CDP-DG(19:1(9Z)/18:1(9Z)); CL(16:1(9Z)/17:0cycw7c/17:0cycw7c/19:0cycv8c); Carbon dioxide; Coenzyme A; Cytidine monophosphate; Cytidine triphosphate; DG(19:1(9Z)/18:1(9Z)/0:0); Dihydroxyacetone phosphate; Ethanolamine; Glycerol 3-phosphate; Hydrogen ion; L-Serine; LPA(18:1(9Z)/0:0); NADP; NADPH; Octadecenoyl-CoA (N-C18:1CoA); PE(17:0cycw7c/17:0cycw7c); PG(16:1(9Z)/19:iso); PGP(16:1(9Z)/19:iso); PGP(18:0/18:0); PGP(18:1(9Z)/18:1(9Z)); PS(17:0/17:0); PS(19:iso/18:1(9Z)); Phosphate; Pyrophosphate; Stearoyl-CoA; Water

## Reactions of these enzymes among the pathway's metabolites
1. Dihydroxyacetone phosphate + Hydrogen Ion + NADPH => NADP + Glycerol 3-phosphate; enzyme: Glycerol-3-phosphate dehydrogenase [NAD(P)+] (gpsA)
2. DG(19:1(9Z)/18:1(9Z)/0:0) + Hydrogen Ion + Cytidine triphosphate => Pyrophosphate + CDP-DG(19:1(9Z)/18:1(9Z)); enzyme: Phosphatidate cytidylyltransferase (cdsA)
3. CDP-DG(19:1(9Z)/18:1(9Z)) + Glycerol 3-phosphate => Hydrogen Ion + Cytidine monophosphate + PGP(18:1(9Z)/18:1(9Z)); enzyme: CDP-diacylglycerol--glycerol-3-phosphate 3-phosphatidyltransferase (pgsA)

Pathway: phospholipid biosynthesis CL(16:1(9Z)/17:0cycw7c/17:0cycw7c/19:0cycv8c) (PW001566)